Model Exported from COBRA Toolbox (hongzhonglu/yeast_GEM_multi_omics_analysis): Phenylalanine, tyrosine and tryptophan biosynthesis
Organism: Saccharomyces cerevisiae S288C
21 reactions and 14 genes.

1. 2-deoxy-D-arabino-heptulosonate 7-phosphate synthetase (r_0020)
   D-erythrose 4-phosphate + H2O + phosphoenolpyruvate -> 7-phospho-2-dehydro-3-deoxy-D-arabino-heptonic acid + phosphate  (cytoplasm)
   Genes: ARO3 [YDR035W] or ARO4 [YBR249C]

2. 3-deoxy-D-arabino-heptulosonate 7-phosphate synthetase (r_0042)
   D-erythrose 4-phosphate + H2O + phosphoenolpyruvate -> 7-phospho-2-dehydro-3-deoxy-D-arabino-heptonic acid + phosphate  (cytoplasm)
   Genes: ARO4 [YBR249C] or ARO3 [YDR035W]

3. 3-dehydroquinate synthase (r_0040)
   7-phospho-2-dehydro-3-deoxy-D-arabino-heptonic acid -> 3-dehydroquinate + phosphate  (cytoplasm)
   Genes: ARO1 [YDR127W]

4. 3-dehydroquinate dehydratase (r_0039)
   3-dehydroquinate -> 3-dehydroshikimate + H2O  (cytoplasm)
   Genes: ARO1 [YDR127W]

5. shikimate dehydrogenase (r_0996)
   3-dehydroshikimate + H+ + NADPH -> NADP(+) + shikimate  (cytoplasm)
   Genes: ARO1 [YDR127W]

6. prephenate dehydrogenase (NADP) (r_0939)
   NADP(+) + prephenate -> 3-(4-hydroxyphenyl)pyruvate + CO2 + NADPH  (cytoplasm)
   Genes: TYR1 [YBR166C]

7. tyrosine transaminase (r_2119)
   3-(4-hydroxyphenyl)pyruvate + L-alanine <-> L-tyrosine + pyruvate  (cytoplasm)
   Genes: ARO9 [YHR137W]

8. phenylalanine transaminase (r_2117)
   L-phenylalanine + pyruvate <-> keto-phenylpyruvate + L-alanine  (cytoplasm)
   Genes: ARO9 [YHR137W]
   Note: MetaNetX ID curated (PR #220) | KEGG ID curated (PR #220)

9. phenylalanine transaminase (r_0851)
   2-oxoglutarate + L-phenylalanine <-> keto-phenylpyruvate + L-glutamate  (cytoplasm)
   Genes: ARO8 [YGL202W]
   Note: MetaNetX ID curated (PR #220)

10. tryptophan transaminase (r_2118)
   keto-phenylpyruvate + L-tryptophan -> indole-3-pyruvate + L-phenylalanine  (cytoplasm)
   Genes: ARO9 [YHR137W]

11. shikimate kinase (r_0997)
   ATP + shikimate -> 3-phosphoshikimic acid + ADP + H+  (cytoplasm)
   Genes: ARO1 [YDR127W]

12. 3-phosphoshikimate 1-carboxyvinyltransferase (r_0065)
   3-phosphoshikimic acid + phosphoenolpyruvate -> 5-O-(1-carboxyvinyl)-3-phosphoshikimic acid + phosphate  (cytoplasm)
   Genes: ARO1 [YDR127W]

13. chorismate synthase (r_0279)
   5-O-(1-carboxyvinyl)-3-phosphoshikimic acid -> chorismate + phosphate  (cytoplasm)
   Genes: ARO2 [YGL148W]

14. anthranilate synthase (r_0203)
   chorismate + L-glutamine -> anthranilate + H+ + L-glutamate + pyruvate  (cytoplasm)
   Genes: TRP2 [YER090W] and TRP3 [YKL211C]

15. anthranilate phosphoribosyltransferase (r_0202)
   anthranilate + PRPP -> diphosphate + N-(5-phospho-beta-D-ribosyl)anthranilate  (cytoplasm)
   Genes: TRP4 [YDR354W]

16. phosphoribosylanthranilate isomerase (r_0913)
   N-(5-phospho-beta-D-ribosyl)anthranilate -> 1-(2-carboxyphenylamino)-1-deoxy-D-ribulose 5-phosphate  (cytoplasm)
   Genes: TRP1 [YDR007W]

17. indole-3-glycerol-phosphate synthase (r_0566)
   1-(2-carboxyphenylamino)-1-deoxy-D-ribulose 5-phosphate + H+ -> 1-C-(indol-3-yl)glycerol 3-phosphate + CO2 + H2O  (cytoplasm)
   Genes: TRP3 [YKL211C]

18. tryptophan synthase (indoleglycerol phosphate) (r_1055)
   1-C-(indol-3-yl)glycerol 3-phosphate + L-serine -> glyceraldehyde 3-phosphate + H2O + L-tryptophan  (cytoplasm)
   Genes: TRP5 [YGL026C]

19. tryptophan transaminase (r_1056)
   2-oxoglutarate + L-tryptophan -> indole-3-pyruvate + L-glutamate  (cytoplasm)
   Genes: ARO8 [YGL202W]

20. chorismate mutase (r_0278)
   chorismate -> prephenate  (cytoplasm)
   Genes: ARO7 [YPR060C]

21. prephenate dehydratase (r_0938)
   H+ + prephenate -> CO2 + H2O + keto-phenylpyruvate  (cytoplasm)
   Genes: PHA2 [YNL316C]
   Note: MetaNetX ID curated (PR #220)